One subsystem of AGORA 1.03 Pseudomonas nitroreducens HBP1, a genome-scale metabolic model of Pseudomonas nitroreducens HBP1: 13 reactions and 42 genes.

- 3,4-Dihydroxymandelaldehyde + H+ + NADH ⇌ 3,4-Dihydroxyphenylethyleneglycol + NAD+ in the cytosol. 3, 4-Dihydroxyphenylethyleneglycol:NAD+ Oxidoreductase (EC 1.1.1.1), encoded by g.214879.CDS.1580 or g.214879.CDS.1640 or g.214879.CDS.1178 or g.214879.CDS.3205 or g.214879.CDS.232 or g.214879.CDS.6873 or g.214879.CDS.6281 or g.214879.CDS.1353 or g.214879.CDS.2030 or g.214879.CDS.6732 or g.214879.CDS.4803.
- L-dopa + H+ → CO2 + dopaminium(1+) in the cytosol. 3-Hydroxy-L-Tyrosine Carboxy-Lyase (EC 4.1.1.28), encoded by g.214879.CDS.4449 or g.214879.CDS.4108 or g.214879.CDS.4166.
- dopaminium(1+) + H2O + O2 → 3,4-Dihydroxyphenylacetaldehyde + Hydrogen peroxide + Ammonium in the cytosol. 4- (2-Aminoethyl)-1, 2-Benzenediol:Oxygen Oxidoreductase (Deaminating) (Flavin-Containing) (EC 1.4.3.21, 1.4.3.4, 1.4.9.2), encoded by g.214879.CDS.3523.
- 5-Carboxymethyl-2-hydroxymuconate ⇌ 5-Carboxy-2-oxohept-3-enedioate in the cytosol. 5 carboxymethyl 2 hydroxymuconate delta isomerase, encoded by g.214879.CDS.4887.
- H2O + methylammonium + O2 → formaldehyde + Hydrogen peroxide + Ammonium in the cytosol. Methylamine Oxidase (EC 1.4.3.21, 1.4.3.6), encoded by g.214879.CDS.3523.
- Oxidized ferredoxin + H2O + methylammonium → formaldehyde + Reduced ferredoxin + Ammonium in the cytosol. Methylamine:(acceptor) oxidoreductase (deaminating), encoded by g.214879.CDS.767 or g.214879.CDS.485.
- NAD+ + Prephenate → 3-(4-hydroxyphenyl)pyruvate + CO2 + NADH in the cytosol. prephenate dehydrogenase (EC 1.3.1.12), encoded by g.214879.CDS.6420.
- 3-(4-hydroxyphenyl)pyruvate + O2 → CO2 + homogentisate in the cytosol. 4-Hydroxyphenylpyruvate:Oxygen Oxidoreductase (EC 1.13.11.27), encoded by (g.214879.CDS.57 or g.214879.CDS.620 or g.214879.CDS.3179) or (g.214879.CDS.57 or g.214879.CDS.3179 or g.214879.CDS.620).
- homogentisate + O2 → 4-maleylacetoacetate + H+ in the cytosol. Homogentisate:Oxygen 1, 2-Oxidoreductase (Decyclizing) (EC 1.13.11.5), encoded by g.214879.CDS.2971.
- 2-Oxoglutarate + L-tyrosine ⇌ 3-(4-hydroxyphenyl)pyruvate + L-glutamate(1-) in the cytosol. Tyrosine Transaminase (EC 2.6.1.1, 2.6.1.5, 2.6.1.57), encoded by (g.214879.CDS.5993 or g.214879.CDS.2061 or g.214879.CDS.460 or g.214879.CDS.6003 or g.214879.CDS.3161 or g.214879.CDS.4251 or g.214879.CDS.3465 or g.214879.CDS.860 or g.214879.CDS.25 or g.214879.CDS.7131 or g.214879.CDS.1735 or g.214879.CDS.6608 or g.214879.CDS.803 or g.214879.CDS.4151 or g.214879.CDS.3906 or g.214879.CDS.6579) or g.214879.CDS.6034 or (g.214879.CDS.5381 and g.214879.CDS.6287).
- NADP+ + Prephenate → 3-(4-hydroxyphenyl)pyruvate + CO2 + NADPH in the cytosol. PrephenateNADP+ oxidoreductase(decarboxylating) (EC 1.3.1.13), encoded by g.214879.CDS.6420.
- H+ + L-tyrosine → CO2 + tyraminium in the cytosol. L-Tyrosine Carboxy-Lyase (EC 4.1.1.25, 4.1.1.28), encoded by g.214879.CDS.4108 or g.214879.CDS.4166 or g.214879.CDS.4449.
- H2O + O2 + tyraminium → (4-hydroxyphenyl)acetaldehyde + Hydrogen peroxide + Ammonium in the cytosol. Tyramine:Oxygen Oxidoreductase (Deaminating) (Flavin-Containing) (Cytosol) (EC 1.4.3.21, 1.4.3.22, 1.4.3.4), encoded by g.214879.CDS.3523.

Genes: g.214879.CDS.1580, g.214879.CDS.1640, g.214879.CDS.1178, g.214879.CDS.3205, g.214879.CDS.232, g.214879.CDS.6873, g.214879.CDS.6281, g.214879.CDS.1353, g.214879.CDS.2030, g.214879.CDS.6732, g.214879.CDS.4803, g.214879.CDS.57, g.214879.CDS.620, g.214879.CDS.3179, g.214879.CDS.4449, g.214879.CDS.4108, g.214879.CDS.4166, g.214879.CDS.3523, g.214879.CDS.4887, g.214879.CDS.2971, g.214879.CDS.767, g.214879.CDS.485, g.214879.CDS.6420, g.214879.CDS.5993, g.214879.CDS.2061, g.214879.CDS.460, g.214879.CDS.6003, g.214879.CDS.3161, g.214879.CDS.4251, g.214879.CDS.3465, g.214879.CDS.860, g.214879.CDS.25, g.214879.CDS.7131, g.214879.CDS.1735, g.214879.CDS.6608, g.214879.CDS.803, g.214879.CDS.4151, g.214879.CDS.3906, g.214879.CDS.6579, g.214879.CDS.6034, g.214879.CDS.5381, g.214879.CDS.6287

Subsystem: Tyrosine metabolism